Pathway: Metabolic pathways - Methanosarcina vacuolata (part 2 of 5)
KEGG pathway mvc01100
Organism: Methanosarcina vacuolata (Prokaryotes > Archaea > Methanobacteriota > Methanosarcina)
The steps and any description are KEGG's general ones. This genome's genes are matched to them by orthology.

Ornithine biosynthesis, glutamate => ornithine (module M00028, complete in this genome)
Step 5: N-Acetylornithine <=> L-Ornithine. N-Acetylornithine + L-Glutamate <=> L-Ornithine + N-Acetyl-L-glutamate (R02282, EC 2.3.1.35). Catalysed by glutamate N-acetyltransferase / amino-acid N-acetyltransferase: MSVAZ_2549.

Pyrimidine ribonucleotide biosynthesis, UMP => UDP/UTP,CDP/CTP (module M00052, complete in this genome)
Step 1: UMP <=> UDP. ATP + UMP <=> ADP + UDP (R00158, EC 2.7.4.22). Catalysed by uridylate kinase: MSVAZ_0365.
Step 2: UDP <=> UTP. ATP + UDP <=> ADP + UTP (R00156, EC 2.7.4.6). Catalysed by nucleoside-diphosphate kinase: MSVAZ_1938.
Step 3: UTP <=> CTP. ATP + UTP + Ammonia <=> ADP + Orthophosphate + CTP (R00571, EC 6.3.4.2). Catalysed by CTP synthase: MSVAZ_2287. Alternatively: ATP + UTP + L-Glutamine + H2O <=> ADP + Orthophosphate + CTP + L-Glutamate (R00573, EC 6.3.4.2). Catalysed by CTP synthase: MSVAZ_2287.
Step 4: CTP <=> CDP. ATP + CDP <=> ADP + CTP (R00570, EC 2.7.4.6). Catalysed by nucleoside-diphosphate kinase: MSVAZ_1938.

Citrate cycle, first carbon oxidation, oxaloacetate => 2-oxoglutarate (module M00010, complete in this genome)
Step 1: Oxaloacetate + Acetyl-CoA <=> Citrate. Citrate + CoA <=> Acetyl-CoA + H2O + Oxaloacetate (R00351, EC 2.3.3.1, 2.3.3.3). Catalysed by citrate synthase: MSVAZ_0314; citrate (Re)-synthase: MSVAZ_3196.
Step 2: Citrate <=> Isocitrate. Citrate <=> cis-Aconitate + H2O (R01325, EC 4.2.1.3). Catalysed by aconitate hydratase: MSVAZ_0313. Then: Isocitrate <=> cis-Aconitate + H2O (R01900, EC 4.2.1.3). Catalysed by aconitate hydratase: MSVAZ_0313. Alternatively: Citrate <=> Isocitrate (R01324, EC 4.2.1.3). Catalysed by aconitate hydratase: MSVAZ_0313.
Step 3: Isocitrate <=> 2-Oxoglutarate. Isocitrate + NAD+ <=> 2-Oxoglutarate + CO2 + NADH + H+ (R00709, EC 1.1.1.41). Catalysed by isocitrate dehydrogenase (NAD+): MSVAZ_3195.

Molybdenum cofactor biosynthesis, GTP => molybdenum cofactor (module M00880, complete in this genome)
Step 1: GTP <=> (8S)-3',8-Cyclo-7,8-dihydroguanosine 5'-triphosphate. GTP + S-Adenosyl-L-methionine + Reduced acceptor <=> (8S)-3',8-Cyclo-7,8-dihydroguanosine 5'-triphosphate + 5'-Deoxyadenosine + L-Methionine + Acceptor (R09394, EC 4.1.99.22). Catalysed by GTP 3',8-cyclase: MSVAZ_3496.
Step 2: (8S)-3',8-Cyclo-7,8-dihydroguanosine 5'-triphosphate <=> Precursor Z. (8S)-3',8-Cyclo-7,8-dihydroguanosine 5'-triphosphate + H2O <=> Precursor Z + Diphosphate (R11372, EC 4.6.1.17). Catalysed by cyclic pyranopterin monophosphate synthase: MSVAZ_3031.
Step 3: Precursor Z <=> Molybdopterin. Precursor Z + 2 Thiocarboxy-[sulfur-carrier protein] <=> Molybdopterin + 2 Sulfur-carrier protein (R09395, EC 2.8.1.12). Catalysed by molybdopterin synthase catalytic subunit: MSVAZ_2334.
Step 4: Molybdopterin <=> Adenylated molybdopterin. ATP + Molybdopterin <=> Diphosphate + Adenylated molybdopterin (R09726, EC 2.7.7.75). Catalysed by molybdopterin adenylyltransferase: MSVAZ_0578.
Step 5: Adenylated molybdopterin <=> Molybdoenzyme molybdenum cofactor. Adenylated molybdopterin + Molybdate <=> Molybdoenzyme molybdenum cofactor + AMP + H2O (R09735, EC 2.10.1.1). Catalysed by molybdopterin molybdotransferase: MSVAZ_2879, MSVAZ_3137.

Thiamine biosynthesis, archaea, AIR (+ NAD+) => TMP/TPP (module M00896, complete in this genome)
Step 1: Glycine + NAD+ <=> ADP-5-ethyl-4-methylthiazole-2-carboxylate. NAD+ + Glycine + Hydrogen sulfide <=> Nicotinamide + ADP-5-ethyl-4-methylthiazole-2-carboxylate + 3 H2O (R12026, EC 2.4.2.59). Catalysed by sulfide-dependent adenosine diphosphate thiazole synthase: MSVAZ_1117.
Step 2: ADP-5-ethyl-4-methylthiazole-2-carboxylate <=> 2-(2-Carboxy-4-methylthiazol-5-yl)ethyl phosphate. Reaction R10711. No gene is listed for this step.
Step 3: New starting compound: Aminoimidazole ribotide <=> 4-Amino-2-methyl-5-(phosphooxymethyl)pyrimidine. Aminoimidazole ribotide + S-Adenosyl-L-methionine <=> 4-Amino-2-methyl-5-(phosphooxymethyl)pyrimidine + 5'-Deoxyadenosine + L-Methionine + Formate + CO (R03472, EC 4.1.99.17). Catalysed by phosphomethylpyrimidine synthase: MSVAZ_2463, MSVAZ_3174.
Step 4: 4-Amino-2-methyl-5-(phosphooxymethyl)pyrimidine <=> 4-Amino-5-hydroxymethyl-2-methylpyrimidine diphosphate. ATP + 4-Amino-2-methyl-5-(phosphooxymethyl)pyrimidine <=> ADP + 4-Amino-5-hydroxymethyl-2-methylpyrimidine diphosphate (R04509, EC 2.7.4.7). Catalysed by hydroxymethylpyrimidine kinase / phosphomethylpyrimidine kinase / thiamine-phosphate diphosphorylase: MSVAZ_2169.
Step 5: 4-Amino-5-hydroxymethyl-2-methylpyrimidine diphosphate + 2-(2-Carboxy-4-methylthiazol-5-yl)ethyl phosphate <=> Thiamin monophosphate. 4-Amino-5-hydroxymethyl-2-methylpyrimidine diphosphate + 2-(2-Carboxy-4-methylthiazol-5-yl)ethyl phosphate <=> Thiamin monophosphate + Diphosphate + CO2 (R10712, EC 2.5.1.3). Catalysed by thiamine-phosphate pyrophosphorylase: MSVAZ_1401; hydroxymethylpyrimidine kinase / phosphomethylpyrimidine kinase / thiamine-phosphate diphosphorylase: MSVAZ_2169; thiamine-phosphate diphosphorylase: MSVAZ_1809.
Step 6: Thiamin monophosphate <=> Thiamin diphosphate. ATP + Thiamin monophosphate <=> ADP + Thiamin diphosphate (R00617, EC 2.7.4.16). Catalysed by thiamine-monophosphate kinase: MSVAZ_3467.

GABA (gamma-Aminobutyrate) shunt (module M00027, complete in this genome)
Step 1: L-Glutamate <=> 4-Aminobutanoate. L-Glutamate <=> 4-Aminobutanoate + CO2 (R00261, EC 4.1.1.15). Catalysed by glutamate decarboxylase: MSVAZ_2252.
Step 2: 4-Aminobutanoate <=> Succinate semialdehyde. 4-Aminobutanoate + 2-Oxoglutarate <=> Succinate semialdehyde + L-Glutamate (R01648, EC 2.6.1.19). Catalysed by 4-aminobutyrate aminotransferase: MSVAZ_1745.
Step 3: Succinate semialdehyde <=> Succinate. Succinate semialdehyde + NAD+ + H2O <=> Succinate + NADH + H+ (R00713, EC 1.2.1.16). Catalysed by succinate-semialdehyde dehydrogenase / glutarate-semialdehyde dehydrogenase: MSVAZ_1881. Alternatively: Succinate semialdehyde + NADP+ + H2O <=> Succinate + NADPH + H+ (R00714, EC 1.2.1.16, 1.2.1.79). Catalysed by succinate-semialdehyde dehydrogenase / glutarate-semialdehyde dehydrogenase: MSVAZ_1881.

Adenine ribonucleotide biosynthesis, IMP => ADP,ATP (module M00049, complete in this genome)
Step 1: IMP <=> N6-(1,2-Dicarboxyethyl)-AMP. GTP + IMP + L-Aspartate <=> GDP + Orthophosphate + N6-(1,2-Dicarboxyethyl)-AMP (R01135, EC 6.3.4.4). Catalysed by adenylosuccinate synthase: MSVAZ_3146.
Step 2: N6-(1,2-Dicarboxyethyl)-AMP <=> AMP. N6-(1,2-Dicarboxyethyl)-AMP <=> Fumarate + AMP (R01083, EC 4.3.2.2). Catalysed by adenylosuccinate lyase: MSVAZ_3250.
Step 3: AMP <=> ADP. ATP + AMP <=> 2 ADP (R00127, EC 2.7.4.3). Catalysed by adenylate kinase: MSVAZ_0871; adenylate kinase: MSVAZ_0676.
Step 4: ADP <=> ATP. ATP + NDP <=> ADP + Nucleoside triphosphate (R00331, EC 2.7.4.6). Catalysed by nucleoside-diphosphate kinase: MSVAZ_1938.

Coenzyme F430 biosynthesis, sirohydrochlorin => coenzyme F430 (module M00836, complete in this genome)
Step 1: Sirohydrochlorin <=> Nickel-sirohydrochlorin. Sirohydrochlorin + Nickel(2+) <=> Nickel-sirohydrochlorin + 2 H+ (R11626, EC 4.99.1.11). Catalysed by sirohydrochlorin cobalto/nickelchelatase: MSVAZ_3049.
Step 2: Nickel-sirohydrochlorin <=> Nickel-sirohydrochlorin a,c-diamide. Nickel-sirohydrochlorin + 2 ATP + 2 L-Glutamine + 2 H2O <=> Nickel-sirohydrochlorin a,c-diamide + 2 ADP + 2 L-Glutamate + 2 Orthophosphate (R11627, EC 6.3.5.12). Catalysed by Ni-sirohydrochlorin a,c-diamide synthase: MSVAZ_3045.
Step 3: Nickel-sirohydrochlorin a,c-diamide <=> 15,17(3)-Seco-F430-17(3)-acid. ATP + Nickel-sirohydrochlorin a,c-diamide + 3 Reduced acceptor + H2O <=> ADP + Orthophosphate + 15,17(3)-Seco-F430-17(3)-acid + 3 Acceptor (R11628, EC 6.3.3.7). Catalysed by Ni-sirohydrochlorin a,c-diamide reductive cyclase subunit CfbC: MSVAZ_3046; Ni-sirohydrochlorin a,c-diamide reductive cyclase subunit CfbD: MSVAZ_3047.
Step 4: 15,17(3)-Seco-F430-17(3)-acid <=> Coenzyme F430. 15,17(3)-Seco-F430-17(3)-acid + ATP <=> Coenzyme F430 + ADP + Orthophosphate (R11629, EC 6.4.1.9). Catalysed by coenzyme F430 synthetase: MSVAZ_3048.

UDP-GlcNAc biosynthesis, prokaryotes, Fru-6P => UDP-GlcNAc (module M00909, complete in this genome)
Step 1: D-Fructose 6-phosphate <=> D-Glucosamine 6-phosphate. L-Glutamine + D-Fructose 6-phosphate <=> L-Glutamate + D-Glucosamine 6-phosphate (R00768, EC 2.6.1.16). Catalysed by glutamine---fructose-6-phosphate transaminase (isomerizing): MSVAZ_1929.
Step 2: D-Glucosamine 6-phosphate <=> alpha-D-Glucosamine 1-phosphate. alpha-D-Glucosamine 1-phosphate <=> D-Glucosamine 6-phosphate (R02060, EC 5.4.2.10). Catalysed by phosphoglucosamine mutase: MSVAZ_1930.
Step 3: alpha-D-Glucosamine 1-phosphate <=> N-Acetyl-alpha-D-glucosamine 1-phosphate. Acetyl-CoA + alpha-D-Glucosamine 1-phosphate <=> CoA + N-Acetyl-alpha-D-glucosamine 1-phosphate (R05332, EC 2.3.1.157). Catalysed by UDP-N-acetylglucosamine diphosphorylase / glucose-1-phosphate thymidylyltransferase / UDP-N-acetylgalactosamine diphosphorylase / glucosamine-1-phosphate N-acetyltransferase / galactosamine-1-phosphate N-acetyltransferase: MSVAZ_1931.
Step 4: N-Acetyl-alpha-D-glucosamine 1-phosphate <=> UDP-N-acetyl-alpha-D-glucosamine. UTP + N-Acetyl-alpha-D-glucosamine 1-phosphate <=> Diphosphate + UDP-N-acetyl-alpha-D-glucosamine (R00416, EC 2.7.7.23). Catalysed by UDP-N-acetylglucosamine diphosphorylase / glucose-1-phosphate thymidylyltransferase / UDP-N-acetylgalactosamine diphosphorylase / glucosamine-1-phosphate N-acetyltransferase / galactosamine-1-phosphate N-acetyltransferase: MSVAZ_1931.

Thiamine salvage pathway, HMP/HET => TMP (module M00899, complete in this genome)
Step 1: 5-(2-Hydroxyethyl)-4-methylthiazole <=> 4-Methyl-5-(2-phosphooxyethyl)thiazole. ATP + 5-(2-Hydroxyethyl)-4-methylthiazole <=> ADP + 4-Methyl-5-(2-phosphooxyethyl)thiazole (R04448, EC 2.7.1.50). Catalysed by hydroxyethylthiazole kinase: MSVAZ_1402.
Step 2: New starting compound: 4-Amino-5-hydroxymethyl-2-methylpyrimidine <=> 4-Amino-2-methyl-5-(phosphooxymethyl)pyrimidine. ATP + 4-Amino-5-hydroxymethyl-2-methylpyrimidine <=> ADP + 4-Amino-2-methyl-5-(phosphooxymethyl)pyrimidine (R03471, EC 2.7.1.49). Catalysed by hydroxymethylpyrimidine kinase / phosphomethylpyrimidine kinase / thiamine-phosphate diphosphorylase: MSVAZ_2169.
Step 3: 4-Amino-2-methyl-5-(phosphooxymethyl)pyrimidine <=> 4-Amino-5-hydroxymethyl-2-methylpyrimidine diphosphate. Reaction R04509 (MSVAZ_2169), as in step 4 of module M00896.
Step 4: 4-Amino-5-hydroxymethyl-2-methylpyrimidine diphosphate + 4-Methyl-5-(2-phosphooxyethyl)thiazole <=> Thiamin monophosphate. 4-Amino-5-hydroxymethyl-2-methylpyrimidine diphosphate + 4-Methyl-5-(2-phosphooxyethyl)thiazole <=> Diphosphate + Thiamin monophosphate (R03223, EC 2.5.1.3). Catalysed by thiamine-phosphate pyrophosphorylase: MSVAZ_1401; hydroxymethylpyrimidine kinase / phosphomethylpyrimidine kinase / thiamine-phosphate diphosphorylase: MSVAZ_2169; thiamine-phosphate diphosphorylase: MSVAZ_1809.

Serine biosynthesis, glycerate-3P => serine (module M00020, complete in this genome)
Step 1: 3-Phospho-D-glycerate <=> 3-Phosphonooxypyruvate. 3-Phospho-D-glycerate + NAD+ <=> 3-Phosphonooxypyruvate + NADH + H+ (R01513, EC 1.1.1.95). Catalysed by D-3-phosphoglycerate dehydrogenase / 2-oxoglutarate reductase: MSVAZ_0539.
Step 2: 3-Phosphonooxypyruvate <=> O-Phospho-L-serine. O-Phospho-L-serine + 2-Oxoglutarate <=> 3-Phosphonooxypyruvate + L-Glutamate (R04173, EC 2.6.1.52). Catalysed by phosphoserine aminotransferase: MSVAZ_3313.
Step 3: O-Phospho-L-serine <=> L-Serine. O-Phospho-L-serine + H2O <=> L-Serine + Orthophosphate (R00582, EC 3.1.3.3). Catalysed by phosphoserine phosphatase: MSVAZ_0177.

C10-C20 isoprenoid biosynthesis, bacteria (module M00364, complete in this genome)
Step 1: Dimethylallyl diphosphate + Isopentenyl diphosphate <=> Geranyl diphosphate. Dimethylallyl diphosphate + Isopentenyl diphosphate <=> Diphosphate + Geranyl diphosphate (R01658, EC 2.5.1.1). Catalysed by geranylgeranyl diphosphate synthase, type I: MSVAZ_0525.
Step 2: Geranyl diphosphate + Isopentenyl diphosphate <=> trans,trans-Farnesyl diphosphate. Geranyl diphosphate + Isopentenyl diphosphate <=> Diphosphate + trans,trans-Farnesyl diphosphate (R02003, EC 2.5.1.10). Catalysed by geranylgeranyl diphosphate synthase, type I: MSVAZ_0525.
Step 3: trans,trans-Farnesyl diphosphate + Isopentenyl diphosphate <=> Geranylgeranyl diphosphate. trans,trans-Farnesyl diphosphate + Isopentenyl diphosphate <=> Diphosphate + Geranylgeranyl diphosphate (R02061, EC 2.5.1.29). Catalysed by geranylgeranyl diphosphate synthase, type I: MSVAZ_0525.

Proline biosynthesis, glutamate => proline (module M00015, complete in this genome)
Step 1: L-Glutamate <=> L-Glutamyl 5-phosphate. ATP + L-Glutamate <=> ADP + L-Glutamyl 5-phosphate (R00239, EC 2.7.2.11). Catalysed by glutamate 5-kinase: MSVAZ_3125.
Step 2: L-Glutamyl 5-phosphate <=> L-Glutamate 5-semialdehyde. L-Glutamate 5-semialdehyde + Orthophosphate + NADP+ <=> L-Glutamyl 5-phosphate + NADPH + H+ (R03313, EC 1.2.1.41). Catalysed by glutamate-5-semialdehyde dehydrogenase: MSVAZ_3126.
Step 3: L-Glutamate 5-semialdehyde <=> (S)-1-Pyrroline-5-carboxylate. L-Glutamate 5-semialdehyde <=> (S)-1-Pyrroline-5-carboxylate + H2O (R03314). Non-enzymatic.
Step 4: (S)-1-Pyrroline-5-carboxylate <=> L-Proline. L-Proline + NADP+ <=> (S)-1-Pyrroline-5-carboxylate + NADPH + H+ (R01251, EC 1.5.1.2). Catalysed by pyrroline-5-carboxylate reductase: MSVAZ_3124.

Isoleucine biosynthesis, pyruvate => 2-oxobutanoate (module M00535, complete in this genome)
Step 1: Pyruvate <=> (R)-2-Methylmalate. Acetyl-CoA + Pyruvate + H2O <=> (R)-2-Methylmalate + CoA (R07399, EC 2.3.3.21). Catalysed by (R)-citramalate synthase: MSVAZ_1011.
Step 2: (R)-2-Methylmalate <=> 2-Methylmaleate. (R)-2-Methylmalate <=> 2-Methylmaleate + H2O (R03896, EC 4.2.1.35). Catalysed by 3-isopropylmalate/(R)-2-methylmalate dehydratase large subunit: MSVAZ_1140; 3-isopropylmalate/(R)-2-methylmalate dehydratase small subunit: MSVAZ_0241.
Step 3: 2-Methylmaleate <=> D-erythro-3-Methylmalate. 2-Methylmaleate + H2O <=> D-erythro-3-Methylmalate (R03898, EC 4.2.1.35). Catalysed by 3-isopropylmalate/(R)-2-methylmalate dehydratase large subunit: MSVAZ_1140; 3-isopropylmalate/(R)-2-methylmalate dehydratase small subunit: MSVAZ_0241.
Step 4: D-erythro-3-Methylmalate <=> 2-Oxobutanoate. Reaction R00994. No gene is listed for this step.

Acetyl-CoA pathway, CO2 => acetyl-CoA (module M00422, complete in this genome)
Step 1: CO2 <=> CO. CO + H2O + 2 Oxidized ferredoxin <=> CO2 + 2 Reduced ferredoxin + 2 H+ (R07157, EC 1.2.7.4). Catalysed by anaerobic carbon-monoxide dehydrogenase, CODH/ACS complex subunit alpha: MSVAZ_0995, MSVAZ_3017; anaerobic carbon-monoxide dehydrogenase, CODH/ACS complex subunit epsilon: MSVAZ_0994, MSVAZ_3016; anaerobic carbon-monoxide dehydrogenase iron sulfur subunit: MSVAZ_2290; anaerobic carbon-monoxide dehydrogenase catalytic subunit: MSVAZ_2289, MSVAZ_2495.
Step 2: CO <=> Acetyl-CoA. Reaction R09096 (MSVAZ_0993, MSVAZ_3015, MSVAZ_0991, MSVAZ_3013, MSVAZ_0990, MSVAZ_3012), as in step 3 of module M00357. Alternatively: Acetyl-CoA + Tetrahydrosarcinapterin <=> CoA + 5-Methyl-H4SPT + CO (R10219). Catalysed by acetyl-CoA decarbonylase/synthase, CODH/ACS complex subunit beta: MSVAZ_0993, MSVAZ_3015; acetyl-CoA decarbonylase/synthase, CODH/ACS complex subunit delta: MSVAZ_0991, MSVAZ_3013; acetyl-CoA decarbonylase/synthase, CODH/ACS complex subunit gamma: MSVAZ_0990, MSVAZ_3012.

Pentose phosphate pathway, archaea, fructose-6P => ribose-5P (module M00580, complete in this genome)
Step 1: D-Fructose 6-phosphate <=> D-arabino-Hex-3-ulose 6-phosphate. D-arabino-Hex-3-ulose 6-phosphate <=> D-Fructose 6-phosphate (R05339, EC 5.3.1.27). Catalysed by 6-phospho-3-hexuloisomerase: MSVAZ_1860; 3-hexulose-6-phosphate synthase / 6-phospho-3-hexuloisomerase: MSVAZ_0103.
Step 2: D-arabino-Hex-3-ulose 6-phosphate <=> D-Ribulose 5-phosphate. D-Ribulose 5-phosphate + Formaldehyde <=> D-arabino-Hex-3-ulose 6-phosphate (R05338, EC 4.1.2.43). Catalysed by bifunctional enzyme Fae/Hps: MSVAZ_0074; 3-hexulose-6-phosphate synthase / 6-phospho-3-hexuloisomerase: MSVAZ_0103.
Step 3: D-Ribulose 5-phosphate <=> D-Ribose 5-phosphate. D-Ribose 5-phosphate <=> D-Ribulose 5-phosphate (R01056, EC 5.3.1.6). Catalysed by ribose 5-phosphate isomerase A: MSVAZ_2100.

Leucine biosynthesis, 2-oxoisovalerate => 2-oxoisocaproate (module M00432, complete in this genome)
Step 1: 3-Methyl-2-oxobutanoic acid + Acetyl-CoA <=> alpha-Isopropylmalate. alpha-Isopropylmalate + CoA <=> Acetyl-CoA + 3-Methyl-2-oxobutanoic acid + H2O (R01213, EC 2.3.3.13). Catalysed by 2-isopropylmalate synthase: MSVAZ_0070.
Step 2: alpha-Isopropylmalate => (2R,3S)-3-Isopropylmalate. alpha-Isopropylmalate <=> 2-Isopropylmaleate + H2O (R03968, EC 4.2.1.33). Catalysed by 3-isopropylmalate/(R)-2-methylmalate dehydratase large subunit: MSVAZ_1140; 3-isopropylmalate/(R)-2-methylmalate dehydratase small subunit: MSVAZ_0241. Then: (2R,3S)-3-Isopropylmalate <=> 2-Isopropylmaleate + H2O (R04001, EC 4.2.1.33). Catalysed by 3-isopropylmalate/(R)-2-methylmalate dehydratase large subunit: MSVAZ_1140; 3-isopropylmalate/(R)-2-methylmalate dehydratase small subunit: MSVAZ_0241.
Step 3: (2R,3S)-3-Isopropylmalate <=> 4-Methyl-2-oxopentanoate. Reaction R04426 then R01652. No gene is listed for this step.

Arginine biosynthesis, ornithine => arginine (module M00844, complete in this genome)
Step 1: Carbamoyl phosphate + L-Ornithine <=> L-Citrulline. Carbamoyl phosphate + L-Ornithine <=> Orthophosphate + L-Citrulline (R01398, EC 2.1.3.3). Catalysed by ornithine carbamoyltransferase: MSVAZ_2281.
Step 2: L-Citrulline + L-Aspartate <=> N-(L-Arginino)succinate. ATP + L-Citrulline + L-Aspartate <=> AMP + Diphosphate + N-(L-Arginino)succinate (R01954, EC 6.3.4.5). Catalysed by argininosuccinate synthase: MSVAZ_0703.
Step 3: N-(L-Arginino)succinate <=> L-Arginine + Fumarate. N-(L-Arginino)succinate <=> Fumarate + L-Arginine (R01086, EC 4.3.2.1). Catalysed by argininosuccinate lyase: MSVAZ_2420.

Heme biosynthesis, archaea, siroheme => heme (module M00847, complete in this genome)
Step 1: Siroheme <=> 12,18-Didecarboxysiroheme. Siroheme <=> 12,18-Didecarboxysiroheme + 2 CO2 (R12000, EC 4.1.1.111). Catalysed by siroheme decarboxylase: MSVAZ_0558, MSVAZ_0559.
Step 2: 12,18-Didecarboxysiroheme <=> Fe-coproporphyrin III (R12001). Catalysed by Fe-coproporphyrin III synthase: MSVAZ_2651.
Step 3: Fe-coproporphyrin III <=> Heme. Fe-coproporphyrin III + 2 S-Adenosyl-L-methionine <=> Heme + 2 CO2 + 2 5'-Deoxyadenosine + 2 L-Methionine (R12002, EC 1.3.98.6). Catalysed by AdoMet-dependent heme synthase: MSVAZ_0560.

GDP-Man biosynthesis, Fru-6P => GDP-Man (module M01000, complete in this genome)
Step 1: D-Fructose 6-phosphate <=> D-Mannose 6-phosphate. D-Mannose 6-phosphate <=> D-Fructose 6-phosphate (R00772, EC 5.3.1.8). Catalysed by mannose-6-phosphate isomerase: MSVAZ_0635; mannose-1-phosphate guanylyltransferase / mannose-6-phosphate isomerase: MSVAZ_0736.
Step 2: D-Mannose 6-phosphate <=> D-Mannose 1-phosphate (R01818, EC 5.4.2.8). Catalysed by phosphomannomutase / phosphoglucomutase: MSVAZ_0320.
Step 3: D-Mannose 1-phosphate <=> GDP-mannose. GTP + D-Mannose 1-phosphate <=> Diphosphate + GDP-mannose (R00885, EC 2.7.7.13). Catalysed by mannose-1-phosphate guanylyltransferase: MSVAZ_2803; mannose-1-phosphate guanylyltransferase / mannose-6-phosphate isomerase: MSVAZ_0736.

Cysteine biosynthesis, serine => cysteine (module M00021, complete in this genome)
Step 1: L-Serine <=> O-Acetyl-L-serine. L-Serine + Acetyl-CoA <=> O-Acetyl-L-serine + CoA (R00586, EC 2.3.1.30). Catalysed by serine O-acetyltransferase: MSVAZ_0164, MSVAZ_0846, MSVAZ_1069, MSVAZ_1399.
Step 2: O-Acetyl-L-serine + Hydrogen sulfide <=> L-Cysteine. O-Acetyl-L-serine + Hydrogen sulfide <=> L-Cysteine + Acetate (R00897, EC 2.5.1.47). Catalysed by cysteine synthase: MSVAZ_1068, MSVAZ_1398.

CAM (Crassulacean acid metabolism), dark (module M00168, complete in this genome)
Step 1: Phosphoenolpyruvate + CO2 <=> Oxaloacetate. Orthophosphate + Oxaloacetate <=> H2O + Phosphoenolpyruvate + CO2 (R00345, EC 4.1.1.31). Catalysed by phosphoenolpyruvate carboxylase: MSVAZ_1439.
Step 2: Oxaloacetate <=> (S)-Malate. (S)-Malate + NAD+ <=> Oxaloacetate + NADH + H+ (R00342, EC 1.1.1.37). Catalysed by malate dehydrogenase: MSVAZ_0435.

GDP-L-Fuc biosynthesis, GDP-Man => GDP-L-Fuc (module M01016, complete in this genome)
Step 1: GDP-mannose <=> GDP-4-dehydro-6-deoxy-D-mannose. GDP-mannose <=> GDP-4-dehydro-6-deoxy-D-mannose + H2O (R00888, EC 4.2.1.47). Catalysed by GDPmannose 4,6-dehydratase: MSVAZ_0735, MSVAZ_2843.
Step 2: GDP-4-dehydro-6-deoxy-D-mannose <=> GDP-L-fucose. GDP-L-fucose + NADP+ <=> GDP-4-dehydro-6-deoxy-D-mannose + NADPH + H+ (R05692, EC 1.1.1.271). Catalysed by GDP-L-fucose synthase: MSVAZ_0734, MSVAZ_2842.

UDP-ManNAcA biosynthesis, UDP-GlcNAc => UDP-ManNAcA (module M01014, complete in this genome)
Step 1: UDP-N-acetyl-alpha-D-glucosamine <=> UDP-N-acetyl-D-mannosamine (R00420, EC 5.1.3.14). Catalysed by UDP-N-acetylglucosamine 2-epimerase (non-hydrolysing): MSVAZ_0830, MSVAZ_0836.
Step 2: UDP-N-acetyl-D-mannosamine <=> UDP-N-acetyl-D-mannosaminouronate. UDP-N-acetyl-D-mannosamine + 2 NAD+ + H2O <=> UDP-N-acetyl-D-mannosaminouronate + 2 NADH + 2 H+ (R03317, EC 1.1.1.336). Catalysed by UDP-N-acetyl-D-mannosaminuronic acid dehydrogenase: MSVAZ_0133.

Cobalamin biosynthesis, anaerobic, uroporphyrinogen III => sirohydrochlorin => cobyrinate a,c-diamide (module M00924, partly present)
Step 1: Uroporphyrinogen III <=> Precorrin 2. 2 S-Adenosyl-L-methionine + Uroporphyrinogen III <=> 2 S-Adenosyl-L-homocysteine + Precorrin 2 (R03194, EC 2.1.1.107). Catalysed by uroporphyrin-III C-methyltransferase: MSVAZ_2653.
Step 2: Precorrin 2 <=> Sirohydrochlorin. Precorrin 2 + NAD+ <=> Sirohydrochlorin + NADH + H+ (R03947, EC 1.3.1.76). Catalysed by precorrin-2 dehydrogenase: MSVAZ_0557.
Step 3: Sirohydrochlorin <=> Cobalt-sirohydrochlorin. Sirohydrochlorin + Cobalt ion <=> Cobalt-sirohydrochlorin + 2 H+ (R05807, EC 4.99.1.3). Catalysed by sirohydrochlorin cobalto/nickelchelatase: MSVAZ_3049.
Step 4: Cobalt-sirohydrochlorin <=> Cobalt-factor III. Cobalt-sirohydrochlorin + S-Adenosyl-L-methionine <=> Cobalt-factor III + S-Adenosyl-L-homocysteine (R05808, EC 2.1.1.151). Catalysed by precorrin-2/cobalt-factor-2 C20-methyltransferase: MSVAZ_3198.
Step 5: Cobalt-factor III <=> Cobalt-precorrin 4. S-Adenosyl-L-methionine + Cobalt-factor III + Reduced acceptor <=> S-Adenosyl-L-homocysteine + Cobalt-precorrin 4 + Acceptor (R11580, EC 2.1.1.272). Catalysed by precorrin-3B C17-methyltransferase / cobalt-factor III methyltransferase: MSVAZ_3202.
Step 6: Cobalt-precorrin 4 <=> Cobalt-precorrin 5A. Cobalt-precorrin 4 + S-Adenosyl-L-methionine <=> Cobalt-precorrin 5A + S-Adenosyl-L-homocysteine (R05810, EC 2.1.1.271). Catalysed by precorrin-4/cobalt-precorrin-4 C11-methyltransferase: MSVAZ_3199.
Step 7: Cobalt-precorrin 5A <=> Cobalt-precorrin 5B. Cobalt-precorrin 5A + H2O <=> Cobalt-precorrin 5B + Acetaldehyde (R07772, EC 3.7.1.12). Catalysed by cobalt-precorrin 5A hydrolase: MSVAZ_3200, MSVAZ_3201.
Step 8: Cobalt-precorrin 5B <=> Cobalt-precorrin 6. Cobalt-precorrin 5B + S-Adenosyl-L-methionine <=> Cobalt-precorrin 6 + S-Adenosyl-L-homocysteine (R07773, EC 2.1.1.195). Catalysed by cobalt-precorrin-5B (C1)-methyltransferase: MSVAZ_0472.
Step 9: Cobalt-precorrin 6 <=> Cobalt-dihydro-precorrin 6. Reaction R05812. No gene is listed for this step.
Step 10: Cobalt-dihydro-precorrin 6 <=> Cobalt-precorrin 7. Cobalt-dihydro-precorrin 6 + S-Adenosyl-L-methionine <=> Cobalt-precorrin 7 + S-Adenosyl-L-homocysteine + CO2 (R07774, EC 2.1.1.196). Catalysed by cobalt-precorrin-6B (C15)-methyltransferase: MSVAZ_3197.
Step 11: Cobalt-precorrin 7 <=> Cobalt-precorrin 8. Cobalt-precorrin 7 + S-Adenosyl-L-methionine <=> Cobalt-precorrin 8 + S-Adenosyl-L-homocysteine (R07775, EC 2.1.1.289). Catalysed by cobalt-precorrin-7 (C5)-methyltransferase: MSVAZ_0471.
Step 12: Cobalt-precorrin 8 <=> Cobyrinate (R05814, EC 5.4.99.60). Catalysed by precorrin-8X/cobalt-precorrin-8 methylmutase: MSVAZ_3203.
Step 13: Cobyrinate <=> Cob(II)yrinate a,c diamide. Cobyrinate + 2 L-Glutamine + 2 ATP + 2 H2O <=> Cob(II)yrinate a,c diamide + 2 L-Glutamate + 2 ADP + 2 Orthophosphate (R05815, EC 6.3.5.11). Catalysed by cobyrinic acid a,c-diamide synthase: MSVAZ_0091.

De novo purine biosynthesis, PRPP + glutamine => IMP (module M00048, partly present)
Step 1: 5-Phospho-alpha-D-ribose 1-diphosphate + L-Glutamine <=> 5-Phosphoribosylamine. 5-Phosphoribosylamine + Diphosphate + L-Glutamate <=> L-Glutamine + 5-Phospho-alpha-D-ribose 1-diphosphate + H2O (R01072, EC 2.4.2.14). Catalysed by amidophosphoribosyltransferase: MSVAZ_2172.
Step 2: 5-Phosphoribosylamine <=> 5'-Phosphoribosylglycinamide. ATP + 5-Phosphoribosylamine + Glycine <=> ADP + Orthophosphate + 5'-Phosphoribosylglycinamide (R04144, EC 6.3.4.13). Catalysed by phosphoribosylamine---glycine ligase: MSVAZ_2282.
Step 3: 5'-Phosphoribosylglycinamide <=> 5'-Phosphoribosyl-N-formylglycinamide. 10-Formyltetrahydrofolate + 5'-Phosphoribosylglycinamide <=> Tetrahydrofolate + 5'-Phosphoribosyl-N-formylglycinamide (R04325, EC 2.1.2.2). Catalysed by phosphoribosylglycinamide formyltransferase 1: MSVAZ_1057, MSVAZ_3314.
Step 4: 5'-Phosphoribosyl-N-formylglycinamide <=> 2-(Formamido)-N1-(5'-phosphoribosyl)acetamidine. ATP + 5'-Phosphoribosyl-N-formylglycinamide + L-Glutamine + H2O <=> ADP + Orthophosphate + 2-(Formamido)-N1-(5'-phosphoribosyl)acetamidine + L-Glutamate (R04463, EC 6.3.5.3). Catalysed by phosphoribosylformylglycinamidine synthase subunit PurS: MSVAZ_2237; phosphoribosylformylglycinamidine synthase subunit PurQ / glutaminase: MSVAZ_2238; phosphoribosylformylglycinamidine synthase subunit PurL: MSVAZ_2923.
Step 5: 2-(Formamido)-N1-(5'-phosphoribosyl)acetamidine <=> Aminoimidazole ribotide. ATP + 2-(Formamido)-N1-(5'-phosphoribosyl)acetamidine <=> ADP + Orthophosphate + Aminoimidazole ribotide (R04208, EC 6.3.3.1). Catalysed by phosphoribosylformylglycinamidine cyclo-ligase: MSVAZ_3380.
Step 6: Aminoimidazole ribotide <=> 5-Carboxyamino-1-(5-phospho-D-ribosyl)imidazole. Reaction R07404. No gene is listed for this step.
Step 7: 5-Carboxyamino-1-(5-phospho-D-ribosyl)imidazole <=> 1-(5-Phospho-D-ribosyl)-5-amino-4-imidazolecarboxylate (R07405, EC 5.4.99.18). Catalysed by 5-(carboxyamino)imidazole ribonucleotide mutase: MSVAZ_1853.
Step 8: 1-(5-Phospho-D-ribosyl)-5-amino-4-imidazolecarboxylate <=> 1-(5'-Phosphoribosyl)-5-amino-4-(N-succinocarboxamide)-imidazole. ATP + 1-(5-Phospho-D-ribosyl)-5-amino-4-imidazolecarboxylate + L-Aspartate <=> ADP + Orthophosphate + 1-(5'-Phosphoribosyl)-5-amino-4-(N-succinocarboxamide)-imidazole (R04591, EC 6.3.2.6). Catalysed by phosphoribosylaminoimidazole-succinocarboxamide synthase: MSVAZ_2928.
Step 9: 1-(5'-Phosphoribosyl)-5-amino-4-(N-succinocarboxamide)-imidazole <=> 1-(5'-Phosphoribosyl)-5-amino-4-imidazolecarboxamide. 1-(5'-Phosphoribosyl)-5-amino-4-(N-succinocarboxamide)-imidazole <=> Fumarate + 1-(5'-Phosphoribosyl)-5-amino-4-imidazolecarboxamide (R04559, EC 4.3.2.2). Catalysed by adenylosuccinate lyase: MSVAZ_3250.
Step 10: 1-(5'-Phosphoribosyl)-5-amino-4-imidazolecarboxamide <=> 1-(5'-Phosphoribosyl)-5-formamido-4-imidazolecarboxamide. 10-Formyltetrahydrofolate + 1-(5'-Phosphoribosyl)-5-amino-4-imidazolecarboxamide <=> Tetrahydrofolate + 1-(5'-Phosphoribosyl)-5-formamido-4-imidazolecarboxamide (R04560, EC 2.1.2.3). Catalysed by phosphoribosylaminoimidazolecarboxamide formyltransferase / IMP cyclohydrolase: MSVAZ_2884. Alternatively: Formate + ATP + 1-(5'-Phosphoribosyl)-5-amino-4-imidazolecarboxamide <=> ADP + Orthophosphate + 1-(5'-Phosphoribosyl)-5-formamido-4-imidazolecarboxamide (R06975, EC 6.3.4.23). Catalysed by 5-formaminoimidazole-4-carboxamide-1-(beta)-D-ribofuranosyl 5'-monophosphate synthetase: MSVAZ_0238, MSVAZ_0647.
Step 11: 1-(5'-Phosphoribosyl)-5-formamido-4-imidazolecarboxamide <=> IMP. IMP + H2O <=> 1-(5'-Phosphoribosyl)-5-formamido-4-imidazolecarboxamide (R01127, EC 3.5.4.10). Catalysed by phosphoribosylaminoimidazolecarboxamide formyltransferase / IMP cyclohydrolase: MSVAZ_2884.

Reductive citrate cycle (Arnon-Buchanan cycle) (module M00173, partly present)
Step 1: Acetyl-CoA <=> Pyruvate. 2 Reduced ferredoxin + Acetyl-CoA + CO2 + 2 H+ <=> 2 Oxidized ferredoxin + Pyruvate + CoA (R01196, EC 1.2.7.1, 1.2.7.11). Catalysed by pyruvate ferredoxin oxidoreductase alpha subunit: MSVAZ_0082; pyruvate ferredoxin oxidoreductase beta subunit: MSVAZ_0083, MSVAZ_2092; pyruvate ferredoxin oxidoreductase delta subunit: MSVAZ_0081; pyruvate ferredoxin oxidoreductase gamma subunit: MSVAZ_0080; 2-oxoglutarate/2-oxoacid ferredoxin oxidoreductase subunit alpha: MSVAZ_1603; 2-oxoglutarate/2-oxoacid ferredoxin oxidoreductase subunit beta: MSVAZ_1602.
Step 2: Pyruvate <=> Phosphoenolpyruvate. ATP + Pyruvate + H2O <=> AMP + Phosphoenolpyruvate + Orthophosphate (R00199, EC 2.7.9.2). Catalysed by pyruvate, water dikinase: MSVAZ_2362. Alternatively: ATP + Pyruvate + Orthophosphate <=> AMP + Phosphoenolpyruvate + Diphosphate (R00206, EC 2.7.9.1). Catalysed by pyruvate, orthophosphate dikinase: MSVAZ_0522.
Step 3: Phosphoenolpyruvate <=> Oxaloacetate. Reaction R00345 (MSVAZ_1439), as in step 1 of module M00168.
* Alternative to steps 2-3: Pyruvate <=> Oxaloacetate. ATP + Pyruvate + HCO3- <=> ADP + Orthophosphate + Oxaloacetate (R00344, EC 6.4.1.1). Catalysed by pyruvate carboxylase subunit A: MSVAZ_2760; pyruvate carboxylase subunit B: MSVAZ_2759.
Step 4: Oxaloacetate <=> (S)-Malate. Reaction R00342 (MSVAZ_0435), as in step 2 of module M00168.
Step 5: (S)-Malate <=> Fumarate. (S)-Malate <=> Fumarate + H2O (R01082, EC 4.2.1.2). Catalysed by fumarate hydratase subunit alpha: MSVAZ_1705; fumarate hydratase subunit beta: MSVAZ_1706.
Step 6: Fumarate <=> Succinate. Reaction R02164 or R00402. No gene is listed for this step.
Step 7: Succinate <=> Succinyl-CoA. Reaction R00405. No gene is listed for this step.
Step 8: Succinyl-CoA <=> 2-Oxoglutarate. 2 Reduced ferredoxin + Succinyl-CoA + CO2 + 2 H+ <=> 2 Oxidized ferredoxin + 2-Oxoglutarate + CoA (R01197, EC 1.2.7.11, 1.2.7.3). Catalysed by 2-oxoglutarate/2-oxoacid ferredoxin oxidoreductase subunit alpha: MSVAZ_1603; 2-oxoglutarate/2-oxoacid ferredoxin oxidoreductase subunit beta: MSVAZ_1602.
Step 9: 2-Oxoglutarate <=> Isocitrate. Reaction R00267. No gene is listed for this step.
Step 10: Isocitrate <=> cis-Aconitate. Reaction R01900 (MSVAZ_0313), as in step 2 of module M00010.
Step 11: cis-Aconitate <=> Citrate. Reaction R01325 (MSVAZ_0313), as in step 2 of module M00010.
Step 12: Citrate <=> (3S)-Citryl-CoA. Reaction R01322. No gene is listed for this step.
Step 13: (3S)-Citryl-CoA <=> Oxaloacetate + Acetyl-CoA. Reaction R00354. No gene is listed for this step.

Histidine biosynthesis, PRPP => histidine (module M00026, partly present)
Step 1: 5-Phospho-alpha-D-ribose 1-diphosphate <=> 1-(5-Phospho-D-ribosyl)-ATP. 1-(5-Phospho-D-ribosyl)-ATP + Diphosphate <=> ATP + 5-Phospho-alpha-D-ribose 1-diphosphate (R01071, EC 2.4.2.17). Catalysed by ATP phosphoribosyltransferase: MSVAZ_3332.
Step 2: 1-(5-Phospho-D-ribosyl)-ATP <=> Phosphoribosyl-AMP. 1-(5-Phospho-D-ribosyl)-ATP + H2O <=> Phosphoribosyl-AMP + Diphosphate (R04035, EC 3.6.1.31). Catalysed by phosphoribosyl-ATP pyrophosphohydrolase: MSVAZ_1139.
Step 3: Phosphoribosyl-AMP <=> 5-(5-Phospho-D-ribosylaminoformimino)-1-(5-phosphoribosyl)-imidazole-4-carboxamide. Phosphoribosyl-AMP + H2O <=> 5-(5-Phospho-D-ribosylaminoformimino)-1-(5-phosphoribosyl)-imidazole-4-carboxamide (R04037, EC 3.5.4.19). Catalysed by phosphoribosyl-AMP cyclohydrolase: MSVAZ_1838.
Step 4: 5-(5-Phospho-D-ribosylaminoformimino)-1-(5-phosphoribosyl)-imidazole-4-carboxamide <=> N-(5'-Phospho-D-1'-ribulosylformimino)-5-amino-1-(5''-phospho-D-ribosyl)-4-imidazolecarboxamide (R04640, EC 5.3.1.16). Catalysed by phosphoribosylformimino-5-aminoimidazole carboxamide ribotide isomerase: MSVAZ_0171, MSVAZ_3329.
